Lysine degradation in an organism or community that the file does not name
Subsystem of SRR9219983.asm1 (Gibbons-Lab/2021_microbiome_course_data), a genome-scale metabolic model of an organism or community that the file does not name. It holds 3 reactions and 2 genes.
The model file names no subsystems; reactions are grouped by the subsystem or pathway that their identifiers have in BiGG, VMH, KEGG or MetaCyc, so a group may be only a fragment of its pathway.

1. ALDH_1
   H2O + (S)-Methylmalonate semialdehyde + NAD+ <-> 2 H+ + Methylmalonate + NADH  (cytosol)

2. BUTCT2
   Acetoacetate + Butanoyl-CoA -> Acetoacetyl-CoA + Butyrate (n-C4:0)  (cytosol)
   Genes: k141_21_18 and k141_21_19

3. GCDH
   Glutaryl-CoA mitochondria <-> Crotonoyl-CoA + CO2 + H+  (cytosol)